Oxidative Phosphorylation in an organism or community that the file does not name
Subsystem of SRR9220700.asm1 (Gibbons-Lab/2021_microbiome_course_data), a genome-scale metabolic model of an organism or community that the file does not name. It holds 20 reactions and 24 genes.
The model file names no subsystems; reactions are grouped by the subsystem or pathway that their identifiers have in BiGG, VMH, KEGG or MetaCyc, so a group may be only a fragment of its pathway.

1. ATP synthase (four protons for one ATP) (periplasm) (ATPS4rpp), EC 3.6.3.14
   ADP [cytosol] + 4 H+ [periplasm] + Phosphate [cytosol] <=> ATP [cytosol] + H2O [cytosol] + 3 H+ [cytosol]
   Genes: (k141_23_76 and k141_23_77 and k141_23_82) or (k141_23_76 and k141_23_77 and k141_23_81 and k141_23_82) or (k141_23_76 and k141_23_77 and k141_23_78 and k141_23_81 and k141_23_82)

2. Calcium transport via ABC system (CA2abc), EC 3.6.3.8
   ATP [cytosol] + Calcium [extracellular space] + H2O [cytosol] => ADP [cytosol] + Calcium [cytosol] + H+ [cytosol] + Phosphate [cytosol]
   Genes: k141_43_113 or k141_54_30 or k141_80_47

3. Glycerol-3-phosphate dehydrogenase (ubiquinone-8) (G3PD5)
   Glycerol 3-phosphate + Ubiquinone-8 => Dihydroxyacetone phosphate + Ubiquinol-8  (cytosol)
   Genes: k141_18_4

4. D-lactate dehydrogenase (LDH_D2)
   D-Lactate + Ubiquinone-8 => Pyruvate + Ubiquinol-8  (cytosol)

5. Pyruvate oxidase (POX)
   H2O + Pyruvate + Ubiquinone-8 => Acetate + CO2 + Ubiquinol-8  (cytosol)
   Genes: k141_82_65

6. L-Lactate dehydrogenase (ubiquinone) (L_LACD2), EC 1.1.2.3
   L-Lactate + Ubiquinone-8 => Pyruvate + Ubiquinol-8  (cytosol)
   Genes: k141_79_39

7. NADH dehydrogenase (ubiquinone-8 ) (NADH5)
   H+ + NADH + Ubiquinone-8 => NAD+ + Ubiquinol-8  (cytosol)
   Genes: k141_37_34 or k141_85_21

8. NAD transhydrogenase (NADTRHD), EC 1.6.1.1, 1.6.1.2, 1.6.1.3
   NAD+ + NADPH => NADH + NADP+  (cytosol)
   Genes: k141_65_11

9. Nitrite Reductase (NADH) (NTRIR2x), EC 1.7.1.15, 1.7.1.4
   5 H+ + 3 NADH + Nitrite => 2 H2O + 3 NAD+ + Ammonium  (cytosol)
   Genes: k141_18_7 or k141_34_15 or k141_47_94 or k141_56_5

10. Quinol monooxygenase (Ubiquinol-8) (QMO2)
   2 O2 + Ubiquinol-8 => 2 H+ + 2 Superoxide anion + Ubiquinone-8  (cytosol)

11. Succinate dehyrdogenase (SUCD4)
   FADH2 + Ubiquinone-8 => FAD + Ubiquinol-8  (cytosol)
   Genes: k141_78_1

12. Succinate dehydrogenase (irreversible) (SUCDi)
   Ubiquinone-8 + Succinate => Fumarate + Ubiquinol-8  (cytosol)
   Genes: k141_78_1

13. NAD(P) transhydrogenase (periplasm) (THD2pp), EC 1.6.1.1
   2 H+ [periplasm] + NADH [cytosol] + NADP+ [cytosol] => 2 H+ [cytosol] + NAD+ [cytosol] + NADPH [cytosol]
   Genes: k141_65_11

14. Thioredoxin reductase (NADPH) (TRDR), EC 1.6.4.5, 1.8.1.9
   H+ + NADPH + Oxidized thioredoxin => NADP+ + Reduced thioredoxin  (cytosol)
   Genes: k141_22_9 or k141_23_21 or k141_79_21 or k141_85_5 or (k141_23_21 and k141_79_21) or (k141_79_21 and k141_85_5)

15. Cytochrome oxidase bd (menaquinol-8: 2 protons) (periplasm) (CYTBD2pp)
   2 H+ [cytosol] + Menaquinol 8 [cytosol] + 0.5 O2 [cytosol] => H2O [cytosol] + 2 H+ [periplasm] + Menaquinone 8 [cytosol]
   Genes: k141_65_71

16. Glycerol-3-phosphate dehydrogenase (menaquinone-8) (G3PD6)
   Glycerol 3-phosphate + Menaquinone 8 => Dihydroxyacetone phosphate + Menaquinol 8  (cytosol)
   Genes: k141_18_4

17. L-Lactate dehydrogenase (menaquinone) (L_LACD3), EC 1.1.2.3
   L-Lactate + Menaquinone 8 => Menaquinol 8 + Pyruvate  (cytosol)
   Genes: k141_79_39

18. NADH dehydrogenase (menaquinone-8 & 0 protons) (NADH10)
   H+ + Menaquinone 8 + NADH => Menaquinol 8 + NAD+  (cytosol)
   Genes: k141_37_34

19. NADH dehydrogenase (demethylmenaquinone-8 & 0 protons) (NADH9)
   2-Demethylmenaquinone 8 + H+ + NADH => 2-Demethylmenaquinol 8 + NAD+  (cytosol)
   Genes: k141_37_34

20. Tetrathionate Dehydrogenase Demethylmenaquinol 8 periplasm (TETDHpp2)
   2-Demethylmenaquinol 8 [cytosol] + Tetrathionate [periplasm] => 2-Demethylmenaquinone 8 [cytosol] + 2 H+ [periplasm] + 2 Thiosulfate [periplasm]